One subsystem of Skeletal Muscle ['T3(81437)'] (ACabbia/tissueModels-distance), a genome-scale metabolic model of an organism or community that the file does not name: 4 reactions and 9 genes.
The model file names no subsystems; reactions are grouped by the subsystem or pathway that their identifiers have in BiGG, VMH, KEGG or MetaCyc, so a group may be only a fragment of its pathway.

1. Glycolate oxidase, peroxisome, EC 1.1.3.15
   glycolate + dioxygen → glyoxylate + hydrogen peroxide  (peroxisome)
   Genes: HGNC:4809 or HGNC:4810

2. hydroxypyruvate decarboxylase, EC 4.1.1.40
   H+ + 3-hydroxypyruvate → CO2 + glycolaldehyde  (cytoplasm)

3. glyoxylate oxidase
   glyoxylate + H2O + NAD(1-) → 2 H+ + NADH(2-) + oxalate(2-)  (cytoplasm)
   Genes: HGNC:19708 or HGNC:21481 or HGNC:28335 or HGNC:30866 or (HGNC:6535 and HGNC:6541) or HGNC:6535 or HGNC:6541 or HGNC:6544

4. hydroxypyruvate reductase (NADH)
   H+ + 3-hydroxypyruvate + NADH(2-) → glycerate + NAD(1-)  (cytoplasm)
   Genes: HGNC:19708 or HGNC:21481 or HGNC:28335 or (HGNC:6535 and HGNC:6541) or HGNC:6535 or HGNC:6541 or HGNC:6544

Genes: HGNC:19708, HGNC:21481, HGNC:28335, HGNC:30866, HGNC:6535, HGNC:6541, HGNC:6544, HGNC:4809, HGNC:4810

Subsystem: Glyoxylate and dicarboxylate metabolism